1631871.0 (lanl/friendlyNets): genome-scale metabolic model of Weissella thailandensis
File 1631871.0.xml in the GitHub repository lanl/friendlyNets.

The model has 886 reactions, 865 metabolites and 582 genes. Metabolites by compartment: cytosol 784, extracellular space 81.
The model file names no subsystems; reactions are grouped by the subsystem or pathway that their identifiers have in BiGG, VMH, KEGG or MetaCyc, so a group may be only a fragment of its pathway.

Subsystems (reactions, genes):
- Reactions with no subsystem: 182, 181
- Transport: 93, 103
- Exchange and demand reactions: 84, 0
- Purine metabolism: 57, 50
- Pyrimidine metabolism: 55, 34
- Fatty acid biosynthesis: 27, 13
- Phenylalanine, tyrosine and tryptophan biosynthesis: 19, 11
- Cysteine and methionine metabolism: 16, 11
- Glycine, serine and threonine metabolism: 16, 17
- Porphyrin and chlorophyll metabolism: 15, 1
- Glycolysis / Gluconeogenesis: 14, 23
- Lysine biosynthesis: 13, 7
- Alanine, aspartate and glutamate metabolism: 13, 18
- Terpenoid backbone biosynthesis: 12, 7
- Pentose phosphate pathway: 12, 18
- Ubiquinone and other terpenoid-quinone biosynthesis: 12, 9
- Galactose metabolism: 12, 11
- Pantothenate and CoA biosynthesis: 11, 8
- Arginine and proline metabolism: 11, 10
- Amino sugar and nucleotide sugar metabolism: 11, 8
- Pentose and glucuronate interconversions: 9, 10
- One carbon pool by folate: 9, 6
- biotin biosynthesis I: 9, 5
- Peptidoglycan biosynthesis: 8, 6
- Nicotinate and nicotinamide metabolism: 8, 8
- Glyoxylate and dicarboxylate metabolism: 8, 6
- Thiamine metabolism: 7, 5
- Streptomycin biosynthesis: 6, 7
- Glycerophospholipid metabolism: 6, 6
- Biotin metabolism: 6, 1
- Pyruvate metabolism: 5, 8
- Valine, leucine and isoleucine biosynthesis: 5, 1
- Glutathione metabolism: 4, 5
- Glycerolipid metabolism: 4, 8
- Valine, leucine and isoleucine degradation: 4, 2
- Methane metabolism: 4, 2
- Fructose and mannose metabolism: 3, 3
- Phenylalanine metabolism: 3, 9
- Folate biosynthesis: 3, 3
- Starch and sucrose metabolism: 3, 2
- Nitrogen metabolism: 3, 1
- Propanoate metabolism: 3, 5
- Butanoate metabolism: 3, 4
- D-Glutamine and D-glutamate metabolism: 3, 3
- Vitamin B6 metabolism: 3, 2
- Sulfur metabolism: 3, 1
- ubiquinol-8 biosynthesis (eukaryotic): 3, 0
- superpathway of branched chain amino acid biosynthesis: 3, 0
- mevalonate pathway III (archaea): 3, 0
- Benzoate degradation: 2, 2
- superpathway of chorismate metabolism: 2, 1
- Lipopolysaccharide biosynthesis: 2, 3
- Taurine and hypotaurine metabolism: 2, 2
- Inositol phosphate metabolism: 2, 1
- Fatty Acid Degradation: 2, 1
- Citrate cycle (TCA cycle): 2, 1
- Riboflavin metabolism: 2, 1
- Carbon fixation in photosynthetic organisms: 2, 2
- Lipoic acid metabolism: 2, 1
- D-Alanine metabolism: 2, 4
- Tyrosine metabolism: 2, 1
- L-methionine biosynthesis I: 2, 0
- sulfide oxidation III (persulfide dioxygenase): 2, 0
- S-adenosyl-L-methionine cycle I: 1, 1
- superpathway of (Kdo)2-lipid A biosynthesis: 1, 1
- (aminomethyl)phosphonate degradation: 1, 2
- ketogluconate metabolism: 1, 1
- L-lysine biosynthesis I: 1, 1
- Synthesis and degradation of ketone bodies: 1, 1
- Aminoacyl-tRNA biosynthesis: 1, 1
- rubber biosynthesis: 1, 1
- glycerol degradation V: 1, 1
- heterolactic fermentation: 1, 2
- ATP biosynthesis: 1, 8
- superpathway of methylglyoxal degradation: 1, 4
- aerobic respiration I (cytochrome c): 1, 1
- vancomycin resistance I: 1, 1
- ophiobolin F biosynthesis: 1, 1
- phenylmercury acetate degradation: 1, 1
- Fatty acid elongation: 1, 1
- 9-decynoate biosynthesis: 1, 2
- pentose phosphate pathway (oxidative branch) I: 1, 1
- thiamine diphosphate biosynthesis I (E. coli): 1, 1
- base-degraded thiamine salvage: 1, 1
- thiazole biosynthesis II (aerobic bacteria): 1, 1
- pyruvate fermentation to acetate and lactate I: 1, 4
- Lysine degradation: 1, 0
- Tryptophan metabolism: 1, 0
- L-lysine degradation VII: 1, 0
- poly(ribitol phosphate) wall teichoic acid biosynthesis I (B. subtilis): 1, 0
- enterobacterial common antigen biosynthesis: 1, 0
- pyridoxal 5'-phosphate biosynthesis II: 1, 0
- L-cysteine degradation II: 1, 0
- sulfur oxidation II (Fe+3-dependent): 1, 0
- glycogen degradation I: 1, 0

Biomass reaction biomass: 0.00719528 Siroheme + 0.00719528 Calomide + 0.0251172 Phosphatidylglycerol dioctadecanoyl + 0.00719528 Sulfate + 0.0251172 phosphatidylethanolamine dioctadecanoyl + 0.00719528 Fe2+ + 0.00719528 Heme + 0.0251172 Stearoylcardiolipin (B. subtilis) + 0.00309563 Stearoyllipoteichoic acid (n=24), linked, N-acetyl-D-glucosamine + 0.00309563 tcam + 0.00719528 Ca2+ + 0.00309563 Stearoyllipoteichoic acid (n=24), linked, D-alanine substituted + 0.00719528 5-Methyltetrahydrofolate + 0.0116907 dGTP + 0.00719528 S-Adenosyl-L-methionine + 0.409331 Glycine + 0.176189 L-Phenylalanine + RNA transcription + Protein biosynthesis + 0.161028 L-Proline + 0.00719528 Mn2+ + 0.00719528 Tetrahydrofolate + 0.00719528 FAD + 0.0544956 L-Tryptophan + 0.0151845 TTP + 0.0424026 GTP + 0.00309563 glycerol teichoic acid (n=45), linked, unsubstituted + 0.11104 L-Tyrosine + 0.186842 L-Threonine + 0.00309563 Stearoyllipoteichoic acid (n=24), linked, unsubstituted + 0.267561 L-Alanine + 0.0261242 CTP + 0.00309563 Stearoyllipoteichoic acid (n=24), linked, glucose substituted + 0.261005 L-Glutamine + 41.2914 ATP + 0.00719528 NADP + 0.056954 L-Cysteine + 0.00719528 BIOT + 0.193398 L-Arginine + 0.00719528 Putrescine + 0.34746 L-Leucine + 0.00719528 UDP-N-acetylglucosamine + 0.00719528 CoA + 0.00719528 ACP + 0.00719528 Spermidine + 0.148326 L-Aspartate + 0.00719528 TPP + 0.00309563 glycerol teichoic acid (n=45), linked, D-ala substituted + 0.00719528 Mg + 0.00309563 Bactoprenyl diphosphate + 0.00719528 NAD + DNA replication + 0.261005 L-Glutamate + 0.00309563 Peptidoglycan polymer (n subunits) + 0.0151845 dATP + 0.00719528 FMN + 0.00719528 K+ + 0.216753 L-Serine + 0.00719528 GSH + 0.00719528 Zn2+ + 0.00719528 Menaquinone 8 + 0.307716 L-Valine + 0.148326 L-Asparagine + 41.257 H+ + 0.0819482 L-Histidine + 0.113498 L-Methionine + 0.00719528 Cl- + 0.0116907 dCTP + 0.00719528 Riboflavin + 0.270429 L-Isoleucine + 0.0282247 UTP + 0.00719528 fe3 + 0.323695 L-Lysine + 0.00719528 10-Formyltetrahydrofolate + 0.00309563 glycerol teichoic acid (n=45), linked, glucose substituted + 0.00719528 Ubiquinone-8 + 0.00719528 Co2+ + 0.00719528 Cu2+ + 0.00719528 Pyridoxal phosphate + 0.00719528 2-Demethylmenaquinone 8 => 0.00719528 Cobinamide + 0.00719528 Dimethylbenzimidazole + Biomass + 41.2498 Phosphate + 0.00719528 apo-ACP + 41.257 ADP + 0.0123825 Peptidoglycan polymer (n-1 subunits) + 45.354 H2O + 0.184897 PPi